adenine and adenosine salvage III in an organism or community that the file does not name
Subsystem of output_orthofinder_from_CFT073 (PaulineGHG/aucomana), a genome-scale metabolic model of an organism or community that the file does not name. It holds 4 reactions and 4 genes.

- adenosine + H+ + H2O => inosine + ammonium in the cytosol. Adenosine deaminase, encoded by EC042_1791.
- inosine + phosphate <=> hypoxanthine + α-D-ribose-1-phosphate in the cytosol. Purine nucleoside phosphorylase, encoded by EC042_4881.
- hypoxanthine + 5-phospho-α-D-ribose 1-diphosphate => IMP + diphosphate in the cytosol. Hypoxanthine phosphoribosyltransferase, encoded by (EC042_0299) or (EC042_0124).
- adenosine + phosphate <=> adenine + α-D-ribose-1-phosphate in the cytosol. Purine nucleoside phosphorylase, encoded by EC042_4881.

Genes: EC042_1791, EC042_4881, EC042_0299, EC042_0124